Pathway: Novobiocin biosynthesis - Psychrobacillus sp. L3
KEGG pathway psyl00401
Organism: Psychrobacillus sp. L3 (Prokaryotes > Bacteria > Bacilli > Psychrobacillus)
The steps and any description are KEGG's general ones. This genome's genes are matched to them by orthology.
Only part of this genome's gene assignments is listed here.
Class: Metabolism > Biosynthesis of other secondary metabolites

[Reactions]
  L-Tyrosine <=> 3-(4-Hydroxyphenyl)pyruvate. L-Tyrosine + 2-Oxoglutarate <=> 3-(4-Hydroxyphenyl)pyruvate + L-Glutamate (R00734, EC 2.6.1.9). Catalysed by histidinol-phosphate aminotransferase: hisC (ACEPXD_07400).
